Tryptophan metabolism in an organism or community that the file does not name
Subsystem of SR_BR_Cellulose (itsamit/BovineGut), a genome-scale metabolic model of an organism or community that the file does not name. It holds 8 reactions and 4 genes.
The model file names no subsystems; reactions are grouped by the subsystem or pathway that their identifiers have in BiGG, VMH, KEGG or MetaCyc, so a group may be only a fragment of its pathway.

reaction | equation | compartment | EC | gene rule | PMID
rxn03366_c0sr: rxn03366 | 5-(2'-Formylethyl)-4,6-dihydroxypicolinate + H2O + NADP <=> 5-(2'-Carboxyethyl)-4,6-dihydroxypicolinate + NADPH + 2 H+ | c0sr | 1.2.1.- | fig|6666666.1104745.peg.569 | -
rxn03365_c0sr: rxn03365 | H2O + NAD + 5-(2'-Formylethyl)-4,6-dihydroxypicolinate <=> NADH + 2 H+ + 5-(2'-Carboxyethyl)-4,6-dihydroxypicolinate | c0sr | 1.2.1.- | fig|6666666.1104745.peg.569 | -
rxn02222_c0sr: Indole-3-acetamide amidohydrolase | Indole-3-acetamide + H2O => Indoleacetate + NH3 | c0sr | 3.5.1.4 | fig|6666666.1104745.peg.2684 | -
rxn03360_c0br: 5-Hydroxykynurenamine decarboxy-lyase | 5-Hydroxykynurenamine + CO2 <=> 5-Hydroxykynurenine + H+ | c0br | 4.1.1.28 | fig|6666666.1104739.peg.1152 | -
rxn00484_c0br: L-Tryptophan decarboxy-lyase | L-Tryptophan + H+ => Tryptamine + CO2 | c0br | 4.1.1.105, 4.1.1.28 | fig|6666666.1104739.peg.1152 | -
rxn03366_c0br: rxn03366 | 5-(2'-Formylethyl)-4,6-dihydroxypicolinate + H2O + NADP <=> 5-(2'-Carboxyethyl)-4,6-dihydroxypicolinate + NADPH + 2 H+ | c0br | 1.2.1.- | fig|6666666.1104739.peg.1038 | -
rxn03365_c0br: rxn03365 | H2O + NAD + 5-(2'-Formylethyl)-4,6-dihydroxypicolinate <=> NADH + 2 H+ + 5-(2'-Carboxyethyl)-4,6-dihydroxypicolinate | c0br | 1.2.1.- | fig|6666666.1104739.peg.1038 | -
rxn01948_c0br: 5-Hydroxy-L-tryptophan decarboxy-lyase | 5-Hydroxy-L-tryptophan + H+ <=> Serotonin + CO2 | c0br | 4.1.1.28 | fig|6666666.1104739.peg.1152 | -